One subsystem of iEB458 (Fxe/biomodels), a genome-scale metabolic model of an organism or community that the file does not name: 59 reactions and 52 genes.

1. ADP D glycero D manno heptose epimerase, EC 5.1.3.20
   ADP D glycero D manno heptose => ADP L glycero D manno heptose  (cytosol)
   Genes: SGL51350

2. D alanine D alanine ligase reversible, EC 6.3.2.4
   2 D Alanine + ATP <=> ADP + D Alanyl D alanine + H + Phosphate  (cytosol)
   Genes: SGL18920

3. UDP N acetylmuramoyl L alanyl D glutamyl meso 2 6 diaminopimeloyl D alanyl D alanine synthetase, EC 6.3.2.15
   D Alanyl D alanine + ATP + UDP N acetylmuramoyl L alanyl D gamma glutamyl meso 2 6 diaminopimelate => ADP + H + Phosphate + UDP N acetylmuramoyl L alanyl D glutamyl meso 2 6 diaminopimeloyl D alanyl D alanine  (cytosol)
   Genes: SGL10410

4. phospho N acetylmuramoyl pentapeptide transferase meso 2 6 diaminopimelate, EC 2.7.8.13
   Undecaprenyl phosphate + UDP N acetylmuramoyl L alanyl D glutamyl meso 2 6 diaminopimeloyl D alanyl D alanine => Undecaprenyl diphospho N acetylmuramoyl L alanyl D glutamyl meso 2 6 diaminopimeloyl D alanyl D alanine + UMP  (cytosol)
   Genes: SGL10420

5. UDP N acetylglucosamine N acetylmuramyl pentapeptide pyrophosphoryl undecaprenol N acetylglucosamine transferase, EC 2.4.1.227
   UDP N acetyl D glucosamine + Undecaprenyl diphospho N acetylmuramoyl L alanyl D glutamyl meso 2 6 diaminopimeloyl D alanyl D alanine => H + Undecaprenyl diphospho N acetylmuramoyl N acetylglucosamine L ala D glu meso 2 6 diaminopimeloyl D ala D ala + UDP  (cytosol)
   Genes: SGL10450

6. Peptidoglycan subunit synthesis
   Undecaprenyl diphospho N acetylmuramoyl N acetylglucosamine L ala D glu meso 2 6 diaminopimeloyl D ala D ala => H + Peptidoglycan subunit of Escherichia coli + Undecaprenyl diphosphate  (cytosol)

7. undecaprenyl diphosphatase, EC 3.6.1.27
   H2O + Undecaprenyl diphosphate => H + Phosphate + Undecaprenyl phosphate  (cytosol)

8. UDP N acetylglucosamineundecaprenylphosphate N acetylglucosamine 1 phosphate transferase
   UDP N acetyl D glucosamine + Undecaprenyl phosphate => UMP + Undecaprenyl diphospho N acetyl glucosamine  (cytosol)
   Genes: SGL54940c

9. UDP N acetyl D mannosaminuronic acid transferase, EC 2.4.1.180
   UDP N acetyl D mannosaminouronate + Undecaprenyl diphospho N acetyl glucosamine => H + UDP + Undecaprenyl diphospho N acetylglucosamine N acetylmannosaminuronate  (cytosol)
   Genes: SGL54830c

10. dTDP N 4 acetamido 4 6 dideoxy D galactose transferase, EC 2.4.1.325
   dTDP 4 acetamido 4 6 dideoxy D galactose + Undecaprenyl diphospho N acetylglucosamine N acetylmannosaminuronate => dTDP + H + Undecaprenyl diphospho N acetylglucosamine N acetylmannosaminuronate N acetamido 4 6 dideoxy D galactose  (cytosol)
   Genes: SGL54840c

11. ECA polymerization Ecoli
   Undecaprenyl diphospho N acetylglucosamine N acetylmannosaminuronate N acetamido 4 6 dideoxy D galactose => Enterobacterial common antigen polysaccharide Ecoli + H + Undecaprenyl diphosphate  (cytosol)

12. glucosamine 1 phosphate N acetyltransferase, EC 2.3.1.157
   Acetyl CoA + D Glucosamine 1 phosphate => N Acetyl D glucosamine 1 phosphate + Coenzyme A + H  (cytosol)
   Genes: SGL55510

13. UDP N acetylglucosamine diphosphorylase, EC 2.7.7.23
   N Acetyl D glucosamine 1 phosphate + H + UTP => Diphosphate + UDP N acetyl D glucosamine  (cytosol)
   Genes: SGL55510

14. UDP N acetylglucosamine 2 epimerase, EC 5.1.3.14
   UDP N acetyl D glucosamine => UDP N acetyl D mannosamine  (cytosol)
   Genes: SGL54920c

15. UDP N acetyl D mannosamine oxidoreductase, EC 1.1.1.336
   H2O + 2 Nicotinamide adenine dinucleotide + UDP N acetyl D mannosamine => 3 H + 2 Nicotinamide adenine dinucleotide reduced + UDP N acetyl D mannosaminouronate  (cytosol)
   Genes: SGL54910c

16. UDP N acetylglucosamine acyltransferase, EC 2.3.1.129
   R 3 Hydroxytetradecanoyl acyl carrier protein + UDP N acetyl D glucosamine <=> acyl carrier protein + UDP 3 O 3 hydroxytetradecanoyl N acetylglucosamine  (cytosol)
   Genes: SGL44500c

17. UDP 3 O acetylglucosamine deacetylase, EC 3.5.1.108
   H2O + UDP 3 O 3 hydroxytetradecanoyl N acetylglucosamine => Acetate + UDP 3 O 3 hydroxytetradecanoyl D glucosamine  (cytosol)
   Genes: SGL10500

18. UDP 3 O 3 hydroxymyristoyl glucosamine acyltransferase, EC 2.3.1.191
   R 3 Hydroxytetradecanoyl acyl carrier protein + UDP 3 O 3 hydroxytetradecanoyl D glucosamine => acyl carrier protein + H + UDP 2 3 bis 3 hydroxytetradecanoyl glucosamine  (cytosol)
   Genes: SGL44520c

19. Lipid A disaccaride synthase, EC 2.4.1.182
   2 3 Bis 3 hydroxytetradecanoyl beta D glucosaminyl 1 phosphate + UDP 2 3 bis 3 hydroxytetradecanoyl glucosamine => H + Lipid A Disaccharide + UDP  (cytosol)
   Genes: SGL44490c

20. Tetraacyldisaccharide 4 kinase, EC 2.7.1.130
   ATP + Lipid A Disaccharide => ADP + H + 2 3 2 3 Tetrakis beta hydroxymyristoyl D glucosaminyl 1 6 beta D glucosamine 1 4 bisphosphate  (cytosol)
   Genes: SGL21230

21. 3 deoxy D manno octulosonic acid transferase, EC 2.4.99.12
   CMP 3 deoxy D manno octulosonate + 2 3 2 3 Tetrakis beta hydroxymyristoyl D glucosaminyl 1 6 beta D glucosamine 1 4 bisphosphate => CMP + H + KDO lipid IV A  (cytosol)
   Genes: SGL51470

22. 3 deoxy D manno octulosonic acid transferase, EC 2.4.99.13
   CMP 3 deoxy D manno octulosonate + KDO lipid IV A => CMP + H + KDO 2 lipid IV A  (cytosol)
   Genes: SGL51470

23. Endotoxin Synthesis lauroyl transferase, EC 2.3.1.241
   Dodecanoyl ACP n C120ACP + KDO 2 lipid IV A => acyl carrier protein + KDO 2 lipid IV A with laurate  (cytosol)
   Genes: SGL22640c

24. Endotoxin Synthesis myristoyl transferase, EC 2.3.1.243
   KDO 2 lipid IV A with laurate + Myristoyl ACP n C140ACP => acyl carrier protein + KDO 2 lipid A  (cytosol)
   Genes: SGL27320

25. Lipopolysaccharide synthesis Ecoli
   3 ADP L glycero D manno heptose + 3 CMP 3 deoxy D manno octulosonate + KDO 2 lipid A + 2 UDPglucose => 3 ADP + 3 CMP + 10 H + lipopolysaccharide Ecoli + 2 UDP  (cytosol)
   Genes: SGL51370 and SGL51360 and SGL51460 and SGL51420 and SGL51410c and SGL51390

26. Endotoxin Synthesis palmitoleoyl ACP
   cis hexadec 9 enoyl acyl carrier protein n C161 + KDO 2 lipid IV A => acyl carrier protein + KDO 2 lipid IV A with palmitoleoyl  (cytosol)
   Genes: SGL17120

27. Endotoxin Synthesis myristoyl transferase
   KDO 2 lipid IV A with palmitoleoyl + Myristoyl ACP n C140ACP => acyl carrier protein + cold adapted KDO 2 lipid A  (cytosol)
   Genes: SGL27320

28. UDP sugar hydrolase, EC 3.6.1.54
   H2O + UDP 2 3 bis 3 hydroxytetradecanoyl glucosamine => 2 H + 2 3 Bis 3 hydroxytetradecanoyl beta D glucosaminyl 1 phosphate + UMP  (cytosol)
   Genes: SGL15480c

29. UDP N acetylglucosamine 1 carboxyvinyltransferase, EC 2.5.1.7
   Phosphoenolpyruvate + UDP N acetyl D glucosamine => Phosphate + UDP N acetyl 3 O 1 carboxyvinyl D glucosamine  (cytosol)
   Genes: SGL05100

30. UDP N acetylenolpyruvoylglucosamine reductase, EC 1.1.1.158
   H + Nicotinamide adenine dinucleotide phosphate reduced + UDP N acetyl 3 O 1 carboxyvinyl D glucosamine => Nicotinamide adenine dinucleotide phosphate + UDP N acetylmuramate  (cytosol)
   Genes: SGL02610

31. UDP N acetylmuramoyl L alanine synthetase, EC 6.3.2.8
   L Alanine + ATP + UDP N acetylmuramate => ADP + H + Phosphate + UDP N acetylmuramoyl L alanine  (cytosol)
   Genes: SGL10460

32. UDP N acetylmuramoyl L alanyl D glutamate synthetase, EC 6.3.2.9
   ATP + D Glutamate + UDP N acetylmuramoyl L alanine => ADP + H + Phosphate + UDP N acetylmuramoyl L alanyl D glutamate  (cytosol)
   Genes: SGL10430

33. UDP N acetylmuramoyl L alanyl D glutamyl meso 2 6 diaminopimelate synthetase, EC 6.3.2.13
   meso 2 6 Diaminoheptanedioate + ATP + UDP N acetylmuramoyl L alanyl D glutamate => ADP + H + Phosphate + UDP N acetylmuramoyl L alanyl D gamma glutamyl meso 2 6 diaminopimelate  (cytosol)
   Genes: SGL10400

34. glucose 1 phosphate thymidylyltransferase, EC 2.7.7.24
   dTTP + D Glucose 1 phosphate + H => dTDPglucose + Diphosphate  (cytosol)
   Genes: SGL54890c

35. dTDPglucose 4 6 dehydratase, EC 4.2.1.46
   dTDPglucose => dTDP 4 dehydro 6 deoxy D glucose + H2O  (cytosol)
   Genes: SGL54900c

36. dTDP 4 amino 4 6 dideoxy D glucose transaminase, EC 2.6.1.33
   dTDP 4 dehydro 6 deoxy D glucose + L Glutamate => 2 Oxoglutarate + dTDP 4 amino 4 6 dideoxy D glucose  (cytosol)
   Genes: SGL54870c

37. dTDP 4 amino 4 6 dideoxy D glucose acetyltransferase, EC 2.3.1.210
   Acetyl CoA + dTDP 4 amino 4 6 dideoxy D glucose => Coenzyme A + dTDP 4 acetamido 4 6 dideoxy D galactose + H  (cytosol)
   Genes: SGL54880c

38. UTP glucose 1 phosphate uridylyltransferase irreversible, EC 2.7.7.9
   D Glucose 1 phosphate + H + UTP => Diphosphate + UDPglucose  (cytosol)
   Genes: SGL29220 or SGL23730

39. UDPglucose 6 dehydrogenase, EC 1.1.1.22
   H2O + 2 Nicotinamide adenine dinucleotide + UDPglucose => 3 H + 2 Nicotinamide adenine dinucleotide reduced + UDP D glucuronate  (cytosol)
   Genes: SGL29230

40. GDP 4 dehydro 6 deoxy D mannose epimerase, EC 5
   GDP 4 dehydro 6 deoxy D mannose => GDP 4 oxo L fucose  (cytosol)
   Genes: SGL08340c

41. glutamine fructose 6 phosphate transaminase, EC 2.6.1.16
   D Fructose 6 phosphate + L Glutamine => D Glucosamine 6 phosphate + L Glutamate  (cytosol)
   Genes: SGL55520

42. phosphoglucosamine mutase, EC 5.4.2.10
   D Glucosamine 1 phosphate <=> D Glucosamine 6 phosphate  (cytosol)
   Genes: SGL09200

43. glutamate racemase, EC 5.1.1.3
   D Glutamate <=> L Glutamate  (cytosol)
   Genes: SGL50460c

44. GDP D mannose dehydratase, EC 4.2.1.47
   GDP D mannose => GDP 4 dehydro 6 deoxy D mannose + H2O  (cytosol)
   Genes: SGL08400c

45. GDP 4 oxo L fucose reductase, EC 1.1.1.271
   GDP 4 oxo L fucose + H + Nicotinamide adenine dinucleotide phosphate reduced => GDP L fucose + Nicotinamide adenine dinucleotide phosphate  (cytosol)
   Genes: SGL08340c

46. 3 deoxy D manno octulosonic acid 8 phosphate synthase, EC 4.1.2.16
   D Arabinose 5 phosphate + H2O + Phosphoenolpyruvate => 3 Deoxy D manno octulosonate 8 phosphate + Phosphate  (cytosol)
   Genes: SGL42810c

47. 3 deoxy manno octulosonate 8 phosphatase, EC 3.1.3.45
   H2O + 3 Deoxy D manno octulosonate 8 phosphate => 3 Deoxy D manno 2 octulosonate + Phosphate  (cytosol)

48. 3 deoxy manno octulosonate cytidylyltransferase, EC 2.7.7.38
   CTP + 3 Deoxy D manno 2 octulosonate => CMP 3 deoxy D manno octulosonate + Diphosphate  (cytosol)
   Genes: SGL21250

49. mannose 1 phosphate guanylyltransferase GDP, EC 2.7.7.22
   GDP + H + D Mannose 1 phosphate => GDP D mannose + Phosphate  (cytosol)
   Genes: SGL23830

50. myo inositol 1 phosphatase, EC 3.1.3.25
   H2O + 1D myo Inositol 1 phosphate => myo Inositol + Phosphate  (cytosol)
   Genes: SGL40160

51. Phosphatidate phosphatase, EC 3.1.3.4
   H2O + 0.02 phosphatidate Ecoli => 0.02 1 2 Diacylglycerol Ecoli + Phosphate  (cytosol)

52. ethanolamine phosphotransferase, EC 2.7.8.1
   CMP + H + 0.02 Phosphatidylethanolamine ecoli <=> 0.02 1 2 Diacylglycerol Ecoli + CDPethanolamine  (cytosol)

53. Phospholipase A phosphatidylglycerol
   H2O + 0.02 Phosphatidylglycerol Ecoli => 0.02 acyl glycerophosphoglycerol Ecoli + H + 0.36 Hexadecanoate n C160 + 0.07 Hexadecenoate n C161 + 0.5 octadecenoate n C181 + 0.02 tetradecanoate n C140 + 0.05 tetradecenoate n C141  (cytosol)
   Genes: SGL54020c

54. Phosphlipase A phosphatidylethanolamine
   H2O + 0.02 Phosphatidylethanolamine ecoli => 0.02 acyl glycerophosphoethanolamine Ecoli + H + 0.36 Hexadecanoate n C160 + 0.07 Hexadecenoate n C161 + 0.5 octadecenoate n C181 + 0.02 tetradecanoate n C140 + 0.05 tetradecenoate n C141  (cytosol)
   Genes: SGL54020c

55. Phospholipase A phosphatidylcholine
   H2O + 0.02 Phosphatidylcholine Ecoli => 0.02 acyl glycerophosphocholine + H + 0.36 Hexadecanoate n C160 + 0.07 Hexadecenoate n C161 + 0.5 octadecenoate n C181 + 0.02 tetradecanoate n C140 + 0.05 tetradecenoate n C141  (cytosol)
   Genes: SGL54020c

56. sedoheptulose 7 phosphate isomerase, EC 5.3.1.28
   Sedoheptulose 7 phosphate => D Glycero D manno heptose 7 phosphate  (cytosol)
   Genes: SGL13240

57. D glycero D manno heptose 7 phosphate kinase
   ATP + D Glycero D manno heptose 7 phosphate => ADP + D Glycero D manno heptose 1 7 bisphosphate + H  (cytosol)
   Genes: SGL06370

58. D glycero D manno heptose 1 7 bisphosphate phosphatase
   D Glycero D manno heptose 1 7 bisphosphate + H2O => D Glycero D manno heptose 1 phosphate + Phosphate  (cytosol)
   Genes: SGL44260c

59. D glycero D manno hepose 1 phosphate adenyltransferase, EC 2.7.7.70
   ATP + D Glycero D manno heptose 1 phosphate + H => ADP D glycero D manno heptose + Diphosphate  (cytosol)
   Genes: SGL06370

Genes: SGL54840c, SGL54940c, SGL54830c, SGL51350, SGL18920, SGL22640c, SGL27320, SGL17120, SGL55510, SGL54890c, SGL29220, SGL23730, SGL08340c, SGL55520, SGL50460c, SGL08400c, SGL06370, SGL44260c, SGL21250, SGL42810c, SGL44490c, SGL51370, SGL51360, SGL51460, SGL51420, SGL51410c, SGL51390, SGL23830, SGL40160, SGL51470, SGL10420, SGL09200, SGL54020c, SGL13240, SGL54880c, SGL54870c, SGL54900c, SGL21230, SGL44520c, SGL10400, SGL54910c, SGL54920c, SGL44500c, SGL05100, SGL10450, SGL10430, SGL10460, SGL02610, SGL29230, SGL10410, SGL10500, SGL15480c

Subsystem: Cell Envelope Biosynthesis